AGORA2 Lachnobacterium bovis C6A12: Tyrosine metabolism
Organism: Lachnobacterium bovis C6A12
3 reactions and 5 genes.
Reactions are grouped by the subsystem they have in other AGORA2 strains.

1. prephenate dehydrogenase (PPND), EC 1.3.1.12
   NAD+ + Prephenate -> 3-(4-hydroxyphenyl)pyruvate + CO2 + NADH  (cytoplasm)
   Genes: T535_RS0103255

2. Tyrosine Transaminase (TYRTA), EC 2.6.1.1, 2.6.1.5, 2.6.1.57, 2.6.1.9
   2-Oxoglutarate + L-tyrosine <-> 3-(4-hydroxyphenyl)pyruvate + L-glutamate  (cytoplasm)
   Genes: T535_RS0105420 or T535_RS0110735 or T535_RS0110215 or T535_RS0110215 or (T535_RS0105630 and unknown gene)

3. PrephenateNADP+ oxidoreductase(decarboxylating) (PPND2), EC 1.3.1.13
   NADP+ + Prephenate -> 3-(4-hydroxyphenyl)pyruvate + CO2 + NADPH  (cytoplasm)
   Genes: T535_RS0103255